One subsystem of LPL_RA9 (Devlin-Moyer/macaw), a genome-scale metabolic model of Lactiplantibacillus plantarum WCFS1: 5 reactions and 5 genes.

1. N-acetylmuramic acid 6-phosphate etherase, EC 4.2.1.126
   N-acetyl-beta-muramate 6-phosphate + H2O <-> (R)-lactate + N-Acetyl-D-glucosamine 6-phosphate  (system)
   Genes: lp_3508 or lp_3523

2. N-acetylglucosamine-6-phosphate deacetylase, EC 3.5.1.25
   N-Acetyl-D-glucosamine 6-phosphate + H2O -> acetate + D-Glucosamine phosphate  (system)
   Genes: lp_0562

3. phosphoglucosamine mutase, EC 5.4.2.10
   D-Glucosamine phosphate <-> D-glucosamine 1-phosphate  (system)
   Genes: lp_0820

4. glucosamine-1-phosphate acetyltransferase, EC 2.3.1.157
   acetyl-CoA + D-glucosamine 1-phosphate -> CoA + N-acetyl-alpha-D-glucosamine 1-phosphate + H+  (system)
   Genes: lp_0467

5. UDP-N-acetylglucosamine pyrophosphorylase;N-acetylglucosamine-1-phosphate uridyltransferase;N-acetylglucosamine-1-phosphate uridylyltransferase, EC 2.7.7.23
   N-acetyl-alpha-D-glucosamine 1-phosphate + H+ + UTP -> diphosphate + UDP-N-acetyl-alpha-D-glucosamine  (system)
   Genes: lp_0467

Genes: lp_0562, lp_0467, lp_3508, lp_3523, lp_0820

Subsystem: anhydromuropeptides recycling